A KEGG organism pathway
Organism: Streptomyces mirabilis (Prokaryotes > Bacteria > Actinomycetota > Streptomyces)
Genes are placed on KEGG's reference pathway by orthology. The organism may not use every step.
Only part of this genome's gene assignments is listed here.

Reaction sequence 1 (genes listed for only part of it)
1) D-Fructose 6-phosphate => D-Glucosamine 6-phosphate. L-Glutamine + D-Fructose 6-phosphate <=> L-Glutamate + D-Glucosamine 6-phosphate (R00768, EC 2.6.1.16). Catalysed by glutamine---fructose-6-phosphate transaminase (isomerizing): SMIR_11545, glmS (SMIR_14415), glmS (SMIR_24260).
2) D-Glucosamine 6-phosphate => alpha-D-Glucosamine 1-phosphate. alpha-D-Glucosamine 1-phosphate <=> D-Glucosamine 6-phosphate (R02060, EC 5.4.2.10). Catalysed by phosphoglucosamine mutase: SMIR_14430.
3) alpha-D-Glucosamine 1-phosphate => N-Acetyl-alpha-D-glucosamine 1-phosphate. Acetyl-CoA + alpha-D-Glucosamine 1-phosphate <=> CoA + N-Acetyl-alpha-D-glucosamine 1-phosphate (R05332, EC 2.3.1.157). Catalysed by bifunctional UDP-N-acetylglucosamine pyrophosphorylase / glucosamine-1-phosphate N-acetyltransferase: glmU (SMIR_22285).
4) N-Acetyl-alpha-D-glucosamine 1-phosphate => UDP-N-acetyl-alpha-D-glucosamine. UTP + N-Acetyl-alpha-D-glucosamine 1-phosphate <=> Diphosphate + UDP-N-acetyl-alpha-D-glucosamine (R00416, EC 2.7.7.23). Catalysed by bifunctional UDP-N-acetylglucosamine pyrophosphorylase / glucosamine-1-phosphate N-acetyltransferase: glmU.
5) UDP-N-acetyl-alpha-D-glucosamine => UDP-N-acetyl-3-(1-carboxyvinyl)-D-glucosamine. Reaction R00660.
6) UDP-N-acetyl-3-(1-carboxyvinyl)-D-glucosamine => UDP-N-acetylmuramate. UDP-N-acetylmuramate + NAD+ <=> UDP-N-acetyl-3-(1-carboxyvinyl)-D-glucosamine + NADH + H+ (R03191, EC 1.3.1.98). Catalysed by UDP-N-acetylmuramate dehydrogenase: SMIR_14830. Alternatively: UDP-N-acetylmuramate + NADP+ <=> UDP-N-acetyl-3-(1-carboxyvinyl)-D-glucosamine + NADPH + H+ (R03192, EC 1.3.1.98). Catalysed by UDP-N-acetylmuramate dehydrogenase: SMIR_14830.

Reaction sequence 2 (genes listed for only part of it)
1) D-Glucose 1-phosphate => dTDP-glucose. dTTP + D-Glucose 1-phosphate <=> Diphosphate + dTDP-glucose (R02328, EC 2.7.7.24). Catalysed by glucose-1-phosphate thymidylyltransferase: rfbA (SMIR_12835).
2) dTDP-glucose => dTDP-4-oxo-6-deoxy-D-glucose. dTDP-glucose <=> dTDP-4-oxo-6-deoxy-D-glucose + H2O (R06513, EC 4.2.1.46). Catalysed by dTDP-glucose 4,6-dehydratase: rfbB (SMIR_12815).
3) dTDP-4-oxo-6-deoxy-D-glucose <=> dTDP-4-dehydro-beta-L-rhamnose (R06514, EC 5.1.3.13). Catalysed by dTDP-4-dehydrorhamnose 3,5-epimerase: rfbC (SMIR_07905), SMIR_12825.
4) dTDP-4-dehydro-beta-L-rhamnose => dTDP-L-rhamnose. Reaction R02777.

Reaction sequence 3
1) D-Fructose 6-phosphate <=> D-Mannose 6-phosphate. D-Mannose 6-phosphate <=> D-Fructose 6-phosphate (R00772, EC 5.3.1.8). Catalysed by mannose-6-phosphate isomerase: manA (SMIR_22915).
2) D-Mannose 6-phosphate <=> D-Mannose 1-phosphate (R01818, EC 5.4.2.8). Catalysed by mannose-1-phosphate guanylyltransferase / phosphomannomutase: SMIR_33110.
3) D-Mannose 1-phosphate => GDP-mannose. GTP + D-Mannose 1-phosphate <=> Diphosphate + GDP-mannose (R00885, EC 2.7.7.13). Catalysed by mannose-1-phosphate guanylyltransferase: SMIR_22845; mannose-1-phosphate guanylyltransferase / phosphomannomutase: SMIR_33110.

Reaction sequence 4
1) alpha-D-Galactose => alpha-D-Galactose 1-phosphate. ATP + alpha-D-Galactose <=> ADP + alpha-D-Galactose 1-phosphate (R01092, EC 2.7.1.6). Catalysed by galactokinase: galK (SMIR_22220).
2) alpha-D-Galactose 1-phosphate => UDP-alpha-D-galactose. UDP-glucose + alpha-D-Galactose 1-phosphate <=> D-Glucose 1-phosphate + UDP-alpha-D-galactose (R00955, EC 2.7.7.12). Catalysed by UDPglucose--hexose-1-phosphate uridylyltransferase: galT (SMIR_22210), SMIR_40975, galT (SMIR_41425).

Reaction sequence 5 (genes listed for only part of it)
1) alpha-D-Glucose => alpha-D-Glucose 6-phosphate. ATP + alpha-D-Glucose <=> ADP + alpha-D-Glucose 6-phosphate (R01786, EC 2.7.1.2). Catalysed by glucokinase: SMIR_05350, SMIR_20565, SMIR_28315, SMIR_35320. Alternatively: Polyphosphate + alpha-D-Glucose <=> Polyphosphate + alpha-D-Glucose 6-phosphate (R02189, EC 2.7.1.63). Catalysed by polyphosphate glucokinase: SMIR_12405.
2) alpha-D-Glucose 6-phosphate => D-Glucose 1-phosphate. Reaction R00959.
3) D-Glucose 1-phosphate => UDP-glucose. UTP + D-Glucose 1-phosphate <=> Diphosphate + UDP-glucose (R00289, EC 2.7.7.9). Catalysed by UTP--glucose-1-phosphate uridylyltransferase: galU (SMIR_21915), SMIR_41320.

Further reactions
- N-Acetyl-D-mannosamine 6-phosphate => N-Acetylneuraminate 9-phosphate. N-Acetylneuraminate 9-phosphate + Orthophosphate <=> N-Acetyl-D-mannosamine 6-phosphate + Phosphoenolpyruvate + H2O (R04435, EC 2.5.1.56). Catalysed by N-acetylneuraminate synthase: SMIR_13490.
- D-Glucose 1-phosphate => CDP-glucose. CTP + D-Glucose 1-phosphate <=> Diphosphate + CDP-glucose (R00956, EC 2.7.7.33). Catalysed by glucose-1-phosphate cytidylyltransferase: SMIR_07870.
- UDP-N-acetyl-alpha-D-glucosamine => UDP-N-acetyl-2-amino-2-deoxy-D-glucuronate. UDP-N-acetyl-alpha-D-glucosamine + 2 NAD+ + H2O <=> UDP-N-acetyl-2-amino-2-deoxy-D-glucuronate + 2 NADH + 2 H+ (R00421, EC 1.1.1.136). Catalysed by UDP-N-acetyl-D-glucosamine dehydrogenase: SMIR_14175.
- 1,6-Anhydro-N-acetyl-beta-muramate => N-Acetylmuramic acid 6-phosphate. ATP + 1,6-Anhydro-N-acetyl-beta-muramate + H2O <=> ADP + N-Acetylmuramic acid 6-phosphate (R12755, EC 2.7.1.170). Catalysed by anhydro-N-acetylmuramic acid kinase: SMIR_01310.
- N-Acetyl-D-mannosamine => N-Acetylneuraminate. N-Acetylneuraminate + Orthophosphate <=> N-Acetyl-D-mannosamine + Phosphoenolpyruvate + H2O (R01804, EC 2.5.1.56). Catalysed by N-acetylneuraminate synthase: SMIR_13490.
- UDP-N-acetyl-alpha-D-glucosamine <=> UDP-N-acetyl-D-mannosamine (R00420, EC 5.1.3.14). Catalysed by UDP-N-acetylglucosamine 2-epimerase (non-hydrolysing): wecB (SMIR_15450).
- UDP-glucose <=> UDP-alpha-D-galactose (R00291, EC 5.1.3.2). Catalysed by UDP-glucose 4-epimerase: galE (SMIR_00945), SMIR_15810, galE (SMIR_22215), galE (SMIR_23115).
- D-Glucose 1-phosphate => ADP-glucose. ATP + D-Glucose 1-phosphate <=> Diphosphate + ADP-glucose (R00948, EC 2.7.7.27). Catalysed by glucose-1-phosphate adenylyltransferase: glgC (SMIR_00025).
- GDP-mannose => GDP-D-mannuronate. GDP-mannose + H2O + 2 NAD+ <=> GDP-D-mannuronate + 2 NADH + 2 H+ (R00880, EC 1.1.1.132). Catalysed by GDP-mannose 6-dehydrogenase: SMIR_07815.
- dTDP-6-deoxy-beta-L-talose <=> dTDP-L-rhamnose (R10279, EC 5.1.3.25). Catalysed by dTDP-L-rhamnose 4-epimerase: SMIR_17595.
- alpha-D-Glucose 6-phosphate <=> D-Fructose 6-phosphate (R13199, EC 5.3.1.9). Catalysed by glucose-6-phosphate isomerase: pgi (SMIR_01940), pgi (SMIR_29480).

Name of this pathway: Biosynthesis of nucleotide sugars - Streptomyces mirabilis
KEGG pathway smib01250
Class: Pathway map

Modules complete in this genome
- UDP-Gal biosynthesis, Gal => UDP-Gal (M00554)
- dTDP-L-Rha biosynthesis, Glc-1P => dTDP-L-Rha (M00793)
- UDP-GlcNAc biosynthesis, prokaryotes, Fru-6P => UDP-GlcNAc (M00909)
- UDP-MurNAc biosynthesis, Fru-6P => UDP-MurNAc (M00995)
- UDP-ManNAcA biosynthesis, UDP-GlcNAc => UDP-ManNAcA (M01014)
- GDP-Man biosynthesis, Fru-6P => GDP-Man (M01000)
